AGORA2 Lactobacillus reuteri lpuph: Terpenoid backbone biosynthesis
Organism: Lactobacillus reuteri lpuph
9 reactions and 6 genes.
Reactions are grouped by the subsystem they have in other AGORA2 strains.

reaction | equation | compartment | EC | gene rule | PMID
4-(cytidine 5-diphospho)-2-C-methyl-D-erythritol kinase | 4-(cytidine 5-diphospho)-2-C-methyl-D-erythritol + ATP -> 2-phospho-4-(cytidine 5-diphospho)-2-C-methyl-D-erythritol + ADP + proton | cytoplasm | 2.7.1.148 | ECQ_RS0110250 | -
1-deoxy-D-xylulose 5-phosphate synthase | Glyceraldehyde 3-phosphate + proton + Pyruvate -> Carbon dioxide + 1-deoxy-D-xylulose 5-phosphate | cytoplasm | 4.1.3.37 | 863368.3.46.peg | -
geranylgeranyltranstransferase | 2-trans,6-trans,10-trans-geranylgeranyl diphosphate(3-) + Isopentenyl diphosphate -> all-trans-Pentaprenyl diphosphate + Diphosphate | cytoplasm | 2.5.1.81 | ECQ_RS0107150 | -
trans-pentaprenyltranstransferase | Isopentenyl diphosphate + all-trans-Pentaprenyl diphosphate -> all-trans-Hexaprenyl diphosphate + Diphosphate | cytoplasm | 2.5.1.90 | ECQ_RS0107150 | -
trans-hexaprenyltranstransferase | all-trans-Hexaprenyl diphosphate + Isopentenyl diphosphate -> all-trans-Heptaprenyl diphosphate + Diphosphate | cytoplasm | 2.5.1.30 | unknown gene and ECQ_RS0107150 | -
all-trans-Heptaprenyltransferase | all-trans-Heptaprenyl diphosphate + Isopentenyl diphosphate -> all-trans-Octaprenyl diphosphate + Diphosphate | cytoplasm | 2.5.1.90 | - | -
dimethylallyl-diphosphate:leachianone-G 2-dimethylallyltransferase | Dimethylallyl diphosphate + Leachianone G <-> Diphosphate + Sophoraflavanone G | cytoplasm | - | ECQ_RS0102170 | -
dimethylallyl-diphosphate:naringenin 8-dimethylallyltransferase | Dimethylallyl diphosphate + Naringenin <-> Flavaprenin + Diphosphate | cytoplasm | - | WP_019253817.1 | -
S-prenyl-L-cysteine:oxygen oxidoreductase | Water + O2 + Prenyl-L-cysteine -> L-cysteine + Hydrogen peroxide + Prenal | cytoplasm | - | WP_019253071.1 | -